One subsystem of AGORA2 Bacteroides vulgatus ERR2221267, a genome-scale metabolic model of Bacteroides vulgatus ERR2221267, version 2.01: 4 reactions and 3 genes.

1. Adenine Phosphoribosyltransferase, EC 2.4.2.7, 2.4.2.8
   Adenine + 5-Phospho-alpha-D-ribose 1-diphosphate → AMP + Diphosphate  (cytosol)
   Genes: ERR2221267.contigs.RAST.CDS.1566
   Rhea 16612; KEGG R00190; MetaNetX MNXR95482

2. Guanine Phosphoribosyltransferase, EC 2.4.2.22, 2.4.2.7, 2.4.2.8
   Guanine + 5-Phospho-alpha-D-ribose 1-diphosphate → GMP + Diphosphate  (cytosol)
   Genes: ERR2221267.contigs.RAST.CDS.1352
   Rhea 25427; KEGG R01229; MetaNetX MNXR100409

3. Hypoxanthine Phosphoribosyltransferase (Hypoxanthine), EC 2.4.2.8
   Hypoxanthine + 5-Phospho-alpha-D-ribose 1-diphosphate → IMP + Diphosphate  (cytosol)
   Genes: ERR2221267.contigs.RAST.CDS.1352
   Rhea 17976; KEGG R01132; MetaNetX MNXR100752

4. uracil phosphoribosyltransferase, EC 2.4.2.9
   5-Phospho-alpha-D-ribose 1-diphosphate + uracil → Diphosphate + UMP  (cytosol)
   Genes: ERR2221267.contigs.RAST.CDS.2654 and unknown gene
   KEGG R00966; MetaNetX MNXR105142

Subsystem: Nucleotide salvage pathway